lane122s000517_bin.1.p (franciscozorrilla/soil_auxo): Starch and sucrose metabolism
Organism: an organism or community that the file does not name
3 reactions and 1 gene.
The model file names no subsystems; reactions are grouped by the subsystem or pathway that their identifiers have in BiGG, VMH, KEGG or MetaCyc, so a group may be only a fragment of its pathway.

- ATP + Cellobiose + H2O → ADP + D-Glucose 6-phosphate + D-Glucose + H+ in the cytosol. Beta-glucoside kinase, encoded by NODE_3_length_725817_cov_52_494282_439.
- H2O + Maltose 6'-phosphate ⇌ D-Glucose 6-phosphate + D-Glucose in the cytosol. Maltose 6  phosphate glucosidase (EC 3.2.1.122), no gene assigned.
- Maltose + Phosphate → H2O + Maltose 6'-phosphate in the cytosol. MNXR86162, no gene assigned.